Metabolic pathways - Enterobacter hormaechei subsp. xiangfangensis 34399 (part 9 of 10)
KEGG pathway eclx01100
Organism: Enterobacter hormaechei subsp. xiangfangensis 34399 (Prokaryotes > Bacteria > Enterobacteria > Enterobacter)
Genes are placed on KEGG's reference pathway by orthology. The organism may not use every step.

## Further reactions
Starch <=> Dextrin. Starch <=> Dextrin + Maltose (R02112, EC 3.2.1.1). Catalysed by alpha-amylase: LI66_14050, malS (LI66_21865); maltose alpha-D-glucosyltransferase / alpha-amylase: LI66_18345.
Maltodextrin <=> Maltose. Maltodextrin + H2O <=> Maltose (R11262, EC 3.2.1.1). Catalysed by alpha-amylase: LI66_14050, malS; maltose alpha-D-glucosyltransferase / alpha-amylase: LI66_18345.
Maltose <=> D-Glucose. Maltose + H2O <=> 2 D-Glucose (R00028, EC 3.2.1.20). Catalysed by alpha-glucosidase: LI66_04680, LI66_06970.
Maltose <=> alpha,alpha-Trehalose (R01557, EC 5.4.99.16). Catalysed by maltose alpha-D-glucosyltransferase / alpha-amylase: LI66_18345.
Maltose <=> D-Glucose. Amylose + n D-Glucose <=> n Maltose (R05196, EC 2.4.1.25). Catalysed by 4-alpha-glucanotransferase: malQ.
Tetrahydrobiopterin <=> 7,8-Dihydrobiopterin. Tetrahydrobiopterin + NADP+ <=> 7,8-Dihydrobiopterin + NADPH + H+ (R11765, EC 1.5.1.3). Catalysed by dihydrofolate reductase: folA, LI66_23625.
O-Acetyl-L-serine <=> S-Sulfo-L-cysteine. O-Acetyl-L-serine + Thiosulfate <=> S-Sulfo-L-cysteine + Acetate (R03132, EC 2.5.1.144). Catalysed by S-sulfo-L-cysteine synthase (O-acetyl-L-serine-dependent): cysM (LI66_15820).
Naringenin <=> Naringenin 7-O-beta-D-glucoside. Naringenin 7-O-beta-D-glucoside + H2O <=> Naringenin + beta-D-Glucose (R13081, EC 3.2.1.21). Catalysed by beta-glucosidase: LI66_14825.
N-Acetylneuraminate <=> N-Acetyl-D-mannosamine. N-Acetylneuraminate <=> N-Acetyl-D-mannosamine + Pyruvate (R01811, EC 4.1.3.3). Catalysed by N-acetylneuraminate lyase: LI66_20190.
Tyramine <=> 4-Hydroxyphenylacetaldehyde. Tyramine + H2O + Oxygen <=> 4-Hydroxyphenylacetaldehyde + Ammonia + Hydrogen peroxide (R02382, EC 1.4.3.21). Catalysed by primary-amine oxidase: tynA.
L-2,4-Diaminobutanoate <=> 1,3-Diaminopropane. L-2,4-Diaminobutanoate <=> 1,3-Diaminopropane + CO2 (R07650, EC 4.1.1.86). Catalysed by L-2,4-diaminobutyrate decarboxylase: LI66_14745.
1,3-Diaminopropane <=> 3-Aminopropanal. 1,3-Diaminopropane + Oxygen + H2O <=> 3-Aminopropanal + Ammonia + Hydrogen peroxide (R03139, EC 1.4.3.21). Catalysed by primary-amine oxidase: tynA.
(S)-4-Hydroxymandelonitrile <=> Dhurrin. Dhurrin + H2O <=> (S)-4-Hydroxymandelonitrile + beta-D-Glucose (R10035, EC 3.2.1.21). Catalysed by beta-glucosidase: LI66_14825.
Reduced FMN <=> FMN. Reduced FMN + NADP+ <=> FMN + NADPH + H+ (R05706, EC 1.5.1.38). Catalysed by FMN reductase: LI66_07650.
Reduced FMN <=> Prenylated FMNH2. Dimethylallyl phosphate + Reduced FMN <=> Prenylated FMNH2 + Orthophosphate (R11225, EC 2.5.1.129). Catalysed by flavin prenyltransferase: LI66_15495, LI66_17785.
2-Hydroxyhepta-2,4-dienedioate <=> 2,4-Dihydroxyhept-2-enedioate. 2-Hydroxyhepta-2,4-dienedioate + H2O <=> 2,4-Dihydroxyhept-2-enedioate (R06897, EC 4.2.1.-). Catalysed by 2-oxo-hept-3-ene-1,7-dioate hydratase: LI66_03040.
2-Oxohept-3-enedioate <=> 2,4-Dihydroxyhept-2-enedioate. 2-Oxohept-3-enedioate + H2O <=> 2,4-Dihydroxyhept-2-enedioate (R04132, EC 4.2.1.-). Catalysed by 2-oxo-hept-3-ene-1,7-dioate hydratase: LI66_03040.
L-Ribulose 5-phosphate <=> L-Ribulose. ATP + L-Ribulose <=> ADP + L-Ribulose 5-phosphate (R02439, EC 2.7.1.16). Catalysed by L-ribulokinase: LI66_03550.
Formaldehyde <=> Formate. Formaldehyde + NAD+ + H2O <=> Formate + NADH + H+ (R00604, EC 1.2.1.46). Catalysed by glutathione-independent formaldehyde dehydrogenase: LI66_19135.
S-(Hydroxymethyl)glutathione <=> S-Formylglutathione. S-(Hydroxymethyl)glutathione + NAD+ <=> S-Formylglutathione + NADH + H+ (R06983, EC 1.1.1.284). Catalysed by S-(hydroxymethyl)glutathione dehydrogenase / alcohol dehydrogenase: LI66_10525, LI66_19055.
S-Formylglutathione <=> Formate. S-Formylglutathione + H2O <=> Formate + Glutathione (R00527, EC 3.1.2.12). Catalysed by S-formylglutathione hydrolase: LI66_14935, LI66_19065.
Molybdoenzyme molybdenum cofactor <=> Guanylyl molybdenum cofactor. Molybdoenzyme molybdenum cofactor + GTP <=> Guanylyl molybdenum cofactor + Diphosphate (R11581, EC 2.7.7.77). Catalysed by molybdenum cofactor guanylyltransferase: mobA (LI66_22610).
Ureidoacrylate <=> Aminoacrylate. Ureidoacrylate + H2O <=> Aminoacrylate + Carbamate (R09980, EC 3.5.1.110). Catalysed by ureidoacrylate peracid hydrolase: LI66_07885.
Dopamine <=> 3,4-Dihydroxyphenylacetaldehyde. Dopamine + H2O + Oxygen <=> 3,4-Dihydroxyphenylacetaldehyde + Ammonia + Hydrogen peroxide (R04300, EC 1.4.3.21). Catalysed by primary-amine oxidase: tynA.
5-Oxoproline <=> L-Glutamate. ATP + 5-Oxoproline + 2 H2O <=> ADP + Orthophosphate + L-Glutamate (R00251, EC 3.5.2.9). Catalysed by 5-oxoprolinase (ATP-hydrolysing) subunit A: LI66_06220; 5-oxoprolinase (ATP-hydrolysing) subunit B: LI66_06210; 5-oxoprolinase (ATP-hydrolysing) subunit C: LI66_06215.
Propanoate <=> Propanoyl-CoA. ATP + Propanoate + CoA <=> AMP + Diphosphate + Propanoyl-CoA (R00925, EC 6.2.1.1). Catalysed by acetyl-CoA synthetase: LI66_01680.
Propanoate <=> Propanoyl phosphate. ATP + Propanoate <=> ADP + Propanoyl phosphate (R01353, EC 2.7.2.1, 2.7.2.15). Catalysed by acetate kinase: LI66_15395; propionate kinase: LI66_19690.
D-Galactosamine 6-phosphate <=> D-Tagatose 6-phosphate. D-Galactosamine 6-phosphate + H2O <=> D-Tagatose 6-phosphate + Ammonia (R08365, EC 3.5.99.-). Catalysed by D-galactosamine 6-phosphate deaminase/isomerase: LI66_19765.
D-Tagatose 6-phosphate <=> D-Tagatose 1,6-bisphosphate. D-Tagatose 6-phosphate + ATP <=> D-Tagatose 1,6-bisphosphate + ADP (R03236, EC 2.7.1.11). Catalysed by 6-phosphofructokinase 1: LI66_22310; 6-phosphofructokinase 2: LI66_09125.
D-Tagatose 1,6-bisphosphate <=> D-Glyceraldehyde 3-phosphate. D-Tagatose 1,6-bisphosphate <=> Glycerone phosphate + D-Glyceraldehyde 3-phosphate (R01069, EC 4.1.2.40). Catalysed by tagatose 1,6-diphosphate aldolase GatY/KbaY: kbaY (LI66_19770); D-tagatose-1,6-bisphosphate aldolase subunit GatZ/KbaZ: LI66_19735.
D-Tagatose 6-phosphate <=> D-Tagatose 1,6-bisphosphate. CTP + D-Tagatose 6-phosphate <=> CDP + D-Tagatose 1,6-bisphosphate (R03237, EC 2.7.1.11). Catalysed by 6-phosphofructokinase 1: LI66_22310; 6-phosphofructokinase 2: LI66_09125.
D-Tagatose 6-phosphate <=> D-Tagatose 1,6-bisphosphate. UTP + D-Tagatose 6-phosphate <=> UDP + D-Tagatose 1,6-bisphosphate (R03238, EC 2.7.1.11). Catalysed by 6-phosphofructokinase 1: LI66_22310; 6-phosphofructokinase 2: LI66_09125.
D-Tagatose 6-phosphate <=> D-Tagatose 1,6-bisphosphate. ITP + D-Tagatose 6-phosphate <=> IDP + D-Tagatose 1,6-bisphosphate (R03239, EC 2.7.1.11). Catalysed by 6-phosphofructokinase 1: LI66_22310; 6-phosphofructokinase 2: LI66_09125.
myo-Inositol 4-phosphate <=> myo-Inositol. myo-Inositol 4-phosphate + H2O <=> myo-Inositol + Orthophosphate (R01186, EC 3.1.3.25). Catalysed by myo-inositol-1(or 4)-monophosphatase: LI66_16300.
Glycerone <=> Glycerol. Glycerol + NAD+ <=> Glycerone + NADH + H+ (R01034, EC 1.1.1.6). Catalysed by glycerol dehydrogenase: gldA (LI66_22180).
4-Aminobutyraldehyde <=> 4-Aminobutanoate. 4-Aminobutyraldehyde + NADP+ + H2O <=> 4-Aminobutanoate + NADPH + H+ (R01986, EC 1.2.1.3). Catalysed by aldehyde dehydrogenase (NAD+): LI66_02935.
4-Aminobutyraldehyde <=> 4-Aminobutanoate. 4-Aminobutyraldehyde + NAD+ + H2O <=> 4-Aminobutanoate + NADH + H+ (R02549, EC 1.2.1.19, 1.2.1.3). Catalysed by aldehyde dehydrogenase (NAD+): LI66_02935; aminobutyraldehyde dehydrogenase: LI66_11420.
N-Methylputrescine <=> 1-Methylpyrrolinium. N-Methylputrescine + Oxygen + H+ <=> 1-Methylpyrrolinium + Hydrogen peroxide + Ammonia (R04027, EC 1.4.3.21). Catalysed by primary-amine oxidase: tynA.
Putrescine <=> N-Acetylputrescine. Acetyl-CoA + Putrescine <=> CoA + N-Acetylputrescine (R01154, EC 2.3.1.57). Catalysed by diamine N-acetyltransferase: LI66_10070.
Putrescine <=> 4-Aminobutyraldehyde. Putrescine + 2-Oxoglutarate <=> 4-Aminobutyraldehyde + L-Glutamate (R01155, EC 2.6.1.82). Catalysed by putrescine aminotransferase: LI66_19490.
3,4-Dihydroxymandelaldehyde <=> 3,4-Dihydroxyphenylethyleneglycol. 3,4-Dihydroxyphenylethyleneglycol + NAD+ <=> 3,4-Dihydroxymandelaldehyde + NADH + H+ (R04880, EC 1.1.1.1). Catalysed by alcohol dehydrogenase: LI66_22400; S-(hydroxymethyl)glutathione dehydrogenase / alcohol dehydrogenase: LI66_10525, LI66_19055; acetaldehyde dehydrogenase / alcohol dehydrogenase: LI66_12395; alcohol dehydrogenase, propanol-preferring: adhP.
L-Glutamate 5-semialdehyde <=> L-Glutamate. L-Glutamate 5-semialdehyde + NAD+ + H2O <=> L-Glutamate + NADH + H+ (R00245, EC 1.2.1.88). Catalysed by RHH-type transcriptional regulator, proline utilization regulon repressor / proline dehydrogenase / delta 1-pyrroline-5-carboxylate dehydrogenase: putA.
3'-Phosphoadenylyl sulfate <=> Adenylyl sulfate. 3'-Phosphoadenylyl sulfate + H2O <=> Adenylyl sulfate + Orthophosphate (R00508, EC 3.1.3.7). Catalysed by 3'(2'), 5'-bisphosphate nucleotidase: LI66_02300.
D-Galactose <=> D-Tagatose (R13545, EC 5.3.1.4). Catalysed by L-arabinose isomerase: LI66_03545.
Lactose <=> alpha-D-Glucose + D-Galactose. Lactose + H2O <=> alpha-D-Glucose + D-Galactose (R01678, EC 3.2.1.23). Catalysed by beta-galactosidase: lacZ (LI66_05050).
Raffinose <=> Sucrose. Raffinose + H2O <=> D-Galactose + Sucrose (R01103, EC 3.2.1.22). Catalysed by alpha-galactosidase: LI66_22415.
Raffinose <=> Melibiose. Raffinose + H2O <=> Melibiose + D-Fructose (R02410, EC 3.2.1.26). Catalysed by beta-fructofuranosidase: LI66_11020.
Melibiose <=> D-Glucose. Melibiose + H2O <=> D-Galactose + D-Glucose (R01101, EC 3.2.1.22). Catalysed by alpha-galactosidase: LI66_22415.
Stachyose <=> D-Gal alpha 1->6D-Gal alpha 1->6D-Glucose. Stachyose + H2O <=> D-Gal alpha 1->6D-Gal alpha 1->6D-Glucose + D-Fructose (R03635, EC 3.2.1.26). Catalysed by beta-fructofuranosidase: LI66_11020.
D-Gal alpha 1->6D-Gal alpha 1->6D-Glucose <=> D-Galactose. D-Gal alpha 1->6D-Gal alpha 1->6D-Glucose + H2O <=> D-Galactose + Melibiose (R05549, EC 3.2.1.22). Catalysed by alpha-galactosidase: LI66_22415.
Raffinose <=> Stachyose. Stachyose + H2O <=> Raffinose + D-Galactose (R03634, EC 3.2.1.22). Catalysed by alpha-galactosidase: LI66_22415.
sn-Glycerol 3-phosphate <=> Glycerone phosphate. sn-Glycerol 3-phosphate + NAD+ <=> Glycerone phosphate + NADH + H+ (R00842, EC 1.1.1.94). Catalysed by glycerol-3-phosphate dehydrogenase (NAD(P)+): LI66_00785.
sn-Glycerol 3-phosphate <=> Glycerone phosphate. sn-Glycerol 3-phosphate + NADP+ <=> Glycerone phosphate + NADPH + H+ (R00844, EC 1.1.1.94). Catalysed by glycerol-3-phosphate dehydrogenase (NAD(P)+): LI66_00785.
sn-Glycerol 3-phosphate <=> Glycerol. ATP + Glycerol <=> ADP + sn-Glycerol 3-phosphate (R00847, EC 2.7.1.30). Catalysed by glycerol kinase: glpK (LI66_22265).
sn-Glycerol 3-phosphate <=> Glycerone phosphate. sn-Glycerol 3-phosphate + FAD <=> Glycerone phosphate + FADH2 (R00848, EC 1.1.5.3). Catalysed by glycerol-3-phosphate dehydrogenase: LI66_15195, glpD (LI66_21080); glycerol-3-phosphate dehydrogenase subunit B: LI66_15200; glycerol-3-phosphate dehydrogenase subunit C: glpC (LI66_15205).
sn-Glycerol 3-phosphate <=> 1-Acyl-sn-glycerol 3-phosphate. Acyl phosphate + sn-Glycerol 3-phosphate <=> 1-Acyl-sn-glycerol 3-phosphate + Orthophosphate (R12241, EC 2.3.1.275). Catalysed by acyl phosphate:glycerol-3-phosphate acyltransferase: LI66_19385.
1-Organyl-2-lyso-sn-glycero-3-phosphocholine <=> 1-Radyl-2-acyl-sn-glycero-3-phosphocholine. 1-Radyl-2-acyl-sn-glycero-3-phosphocholine + H2O <=> 1-Organyl-2-lyso-sn-glycero-3-phosphocholine + Carboxylate (R07387, EC 3.1.1.4). Catalysed by phospholipase A1/A2: LI66_00980.
1,2-Diacyl-sn-glycerol <=> Phosphatidate. ATP + 1,2-Diacyl-sn-glycerol <=> ADP + Phosphatidate (R02240, EC 2.7.1.107). Catalysed by diacylglycerol kinase (ATP): LI66_01525.
N-Acetyl-D-glucosamine 6-phosphate <=> D-Glucosamine 6-phosphate. N-Acetyl-D-glucosamine 6-phosphate + H2O <=> D-Glucosamine 6-phosphate + Acetate (R02059, EC 3.5.1.25). Catalysed by N-acetylglucosamine-6-phosphate deacetylase: nagA (LI66_06095).
N-Acetyl-D-glucosamine 6-phosphate <=> N-Acetyl-D-mannosamine 6-phosphate (R02087, EC 5.1.3.9). Catalysed by N-acylglucosamine-6-phosphate 2-epimerase: LI66_17920.
N-Acetyl-D-glucosamine 6-phosphate <=> N-Acetylmuramic acid 6-phosphate. (R)-Lactate + N-Acetyl-D-glucosamine 6-phosphate <=> N-Acetylmuramic acid 6-phosphate + H2O (R08555, EC 4.2.1.126). Catalysed by N-acetylmuramic acid 6-phosphate etherase: LI66_14190, murQ (LI66_16390).
3-(Methylthio)propanoate <=> 1,2-Dihydroxy-5-(methylthio)pent-1-en-3-one. 1,2-Dihydroxy-5-(methylthio)pent-1-en-3-one + Oxygen <=> 3-(Methylthio)propanoate + Formate + CO (R07363, EC 1.13.11.53). Catalysed by 1,2-dihydroxy-3-keto-5-methylthiopentene dioxygenase: LI66_05760.
Lactosylceramide <=> Globotriaosylceramide. H2O + Globotriaosylceramide <=> D-Galactose + Lactosylceramide (R05961, EC 3.2.1.22). Catalysed by alpha-galactosidase: LI66_22415.
Globotriaosylceramide <=> Globoside. H2O + Globoside <=> N-Acetyl-D-galactosamine + Globotriaosylceramide (R05963, EC 3.2.1.52). Catalysed by hexosaminidase: LI66_02485.
GM3 <=> GM2. GM2 + H2O <=> GM3 + N-Acetyl-D-galactosamine (R06004, EC 3.2.1.52). Catalysed by hexosaminidase: LI66_02485.
4-(4-Deoxy-alpha-D-gluc-4-enuronosyl)-D-galacturonate <=> 5-Dehydro-4-deoxy-D-glucuronate. 4-(4-Deoxy-alpha-D-gluc-4-enuronosyl)-D-galacturonate <=> 2 5-Dehydro-4-deoxy-D-glucuronate (R04382, EC 4.2.2.6). Catalysed by oligogalacturonide lyase: LI66_18275.
5-Dehydro-4-deoxy-D-glucuronate <=> (4S)-4,6-Dihydroxy-2,5-dioxohexanoate (R04383, EC 5.3.1.17). Catalysed by 4-deoxy-L-threo-5-hexosulose-uronate ketol-isomerase: LI66_18270.
Digalacturonate <=> 4-Deoxy-L-threo-hex-4-enopyranuronate. Digalacturonate <=> 4-Deoxy-L-threo-hex-4-enopyranuronate + D-Galacturonate (R13198, EC 4.2.2.6). Catalysed by oligogalacturonide lyase: LI66_18275.
4-Deoxy-L-threo-hex-4-enopyranuronate <=> 5-Dehydro-4-deoxy-D-glucuronate (R13196, EC 4.2.99.25). Catalysed by unsaturated pyranuronate lyase: LI66_18230.
CDP-diacylglycerol <=> Phosphatidylglycerophosphate. CDP-diacylglycerol + sn-Glycerol 3-phosphate <=> CMP + Phosphatidylglycerophosphate (R01801, EC 2.7.8.5). Catalysed by CDP-diacylglycerol---glycerol-3-phosphate 3-phosphatidyltransferase: LI66_13975.
Phosphatidylglycerophosphate <=> Phosphatidylglycerol. Phosphatidylglycerophosphate + H2O <=> Phosphatidylglycerol + Orthophosphate (R02029, EC 3.1.3.27). Catalysed by phosphatidylglycerophosphatase B: LI66_12185.
Cardiolipin <=> Phosphatidylglycerol. 2 Phosphatidylglycerol <=> Cardiolipin + Glycerol (R07390, EC 2.7.8.-). Catalysed by cardiolipin synthase A/B: LI66_06570, cls (LI66_12345).
D-Glucose 6-phosphate <=> D-Glucose. ATP + D-Glucose <=> ADP + D-Glucose 6-phosphate (R00299, EC 2.7.1.2). Catalysed by glucokinase: glk.
D-Glucose 6-phosphate <=> D-Fructose 6-phosphate (R00771, EC 5.3.1.9). Catalysed by glucose-6-phosphate isomerase: pgi.
Lactosylceramide <=> Glucosylceramide. Lactosylceramide + H2O <=> Glucosylceramide + D-Galactose (R03355, EC 3.2.1.23). Catalysed by beta-galactosidase: lacZ.
Lactosylceramide sulfate <=> Gangliotriaosylceramide-II3 sulfate. Gangliotriaosylceramide-II3 sulfate + H2O <=> Lactosylceramide sulfate + N-Acetyl-D-galactosamine (R12963, EC 3.2.1.52). Catalysed by hexosaminidase: LI66_02485.
Glutathione <=> Cys-Gly. Glutathione + H2O <=> Cys-Gly + L-Glutamate (R00494, EC 3.4.19.13). Catalysed by gamma-glutamyltranspeptidase / glutathione hydrolase: ggt (LI66_21155).
Cys-Gly <=> Glycine + L-Cysteine. Cys-Gly + H2O <=> L-Cysteine + Glycine (R00899, EC 3.4.11.1, 3.4.11.2, 3.4.11.23, 3.4.13.-). Catalysed by leucyl aminopeptidase: LI66_16005, LI66_20125; aminopeptidase N: pepN (LI66_07625); dipeptidase D: LI66_04380; PepB aminopeptidase: LI66_16250.
Glutathione <=> (5-L-Glutamyl)-L-amino acid. Glutathione + L-Amino acid <=> Cys-Gly + (5-L-Glutamyl)-L-amino acid (R01262, EC 2.3.2.2). Catalysed by gamma-glutamyltranspeptidase / glutathione hydrolase: ggt.
Glutathione <=> R-S-Glutathione. RX + Glutathione <=> Halide + R-S-Glutathione (R03522, EC 2.5.1.18). Catalysed by glutathione S-transferase: LI66_01640, LI66_07060, LI66_09670, LI66_15445.
R-S-Glutathione <=> R-S-Cysteinylglycine. R-S-Glutathione + H2O <=> R-S-Cysteinylglycine + L-Glutamate (R03916, EC 2.3.2.2). Catalysed by gamma-glutamyltranspeptidase / glutathione hydrolase: ggt.
R-S-Cysteinylglycine <=> S-Substituted L-cysteine. R-S-Cysteinylglycine + H2O <=> S-Substituted L-cysteine + Glycine (R04951, EC 3.4.11.1, 3.4.11.2, 3.4.11.23, 3.4.13.-). Catalysed by leucyl aminopeptidase: LI66_16005, LI66_20125; aminopeptidase N: pepN; dipeptidase D: LI66_04380; PepB aminopeptidase: LI66_16250.
Glutathione disulfide <=> Glutathione. 2 Glutathione + NADP+ <=> Glutathione disulfide + NADPH + H+ (R00115, EC 1.8.1.7). Catalysed by glutathione reductase (NADPH): LI66_21615.
Glutathione <=> 5-Oxoproline + Cys-Gly. Glutathione <=> Cys-Gly + 5-Oxoproline (R11861, EC 4.3.2.7). Catalysed by glutathione-specific gamma-glutamylcyclotransferase: LI66_12530.
Glutathione disulfide <=> Glutathione. Hydrogen peroxide + 2 Glutathione <=> Glutathione disulfide + 2 H2O (R00274, EC 1.11.1.9). Catalysed by glutathione peroxidase: btuE (LI66_09180).
L-Fucose <=> L-Fuculose (R03163, EC 5.3.1.25, 5.3.1.3). Catalysed by L-fucose/D-arabinose isomerase: fucI (LI66_04850).
L-Fuculose <=> L-Fuculose 1-phosphate. ATP + L-Fuculose <=> ADP + L-Fuculose 1-phosphate (R03241, EC 2.7.1.51). Catalysed by L-fuculokinase: LI66_04855.
L-Fuculose 1-phosphate <=> Glycerone phosphate. L-Fuculose 1-phosphate <=> Glycerone phosphate + (S)-Lactaldehyde (R02262, EC 4.1.2.17). Catalysed by L-fuculose-phosphate aldolase: LI66_04820.
Pyridoxal <=> Pyridoxal phosphate. Pyridoxal phosphate + H2O <=> Pyridoxal + Orthophosphate (R00173, EC 3.1.3.74). Catalysed by pyridoxal phosphatase: LI66_06450; sugar-phosphatase / pyridoxal phosphatase: LI66_01005.
4-Hydroxy-2-oxoglutarate <=> Glyoxylate. 4-Hydroxy-2-oxoglutarate <=> Pyruvate + Glyoxylate (R00470, EC 4.1.3.42). Catalysed by 2-dehydro-3-deoxyphosphogluconate aldolase / (4S)-4-hydroxy-2-oxoglutarate aldolase: LI66_13600.
L-Asparagine <=> L-Aspartate. ATP + L-Aspartate + Ammonia <=> AMP + Diphosphate + L-Asparagine (R00483, EC 6.3.1.1). Catalysed by aspartate--ammonia ligase: LI66_22695.
L-Asparagine <=> L-Aspartate. L-Asparagine + H2O <=> L-Aspartate + Ammonia (R00485, EC 3.5.1.1). Catalysed by L-asparaginase: ansA (LI66_08920); L-asparaginase / beta-aspartyl-peptidase: LI66_07020.
L-Asparagine <=> L-Aspartate. ATP + L-Aspartate + L-Glutamine + H2O <=> AMP + Diphosphate + L-Asparagine + L-Glutamate (R00578, EC 6.3.5.4). Catalysed by asparagine synthase (glutamine-hydrolysing): asnB (LI66_06080).
ITP <=> IDP. ITP + H2O <=> IDP + Orthophosphate (R00719, EC 3.6.1.73). Catalysed by inosine/xanthosine triphosphatase: yjjX (LI66_03315).
ITP <=> IMP. ITP + H2O <=> IMP + Diphosphate (R00720, EC 3.6.1.66). Catalysed by XTP/dITP diphosphohydrolase: LI66_18780; nucleoside triphosphate diphosphatase: mazG.
ITP <=> IDP. ATP + IDP <=> ADP + ITP (R00722, EC 2.7.4.6). Catalysed by nucleoside-diphosphate kinase: LI66_16190.
Ethanol <=> Acetaldehyde. Ethanol + NADP+ <=> Acetaldehyde + NADPH + H+ (R00746, EC 1.1.1.2). Catalysed by alcohol/geraniol dehydrogenase (NADP+): LI66_20145.
Ethanol <=> Acetaldehyde. Ethanol + NAD+ <=> Acetaldehyde + NADH + H+ (R00754, EC 1.1.1.1). Catalysed by alcohol dehydrogenase: LI66_22400; S-(hydroxymethyl)glutathione dehydrogenase / alcohol dehydrogenase: LI66_10525, LI66_19055; acetaldehyde dehydrogenase / alcohol dehydrogenase: LI66_12395; alcohol dehydrogenase, propanol-preferring: adhP.
Maltose 6'-phosphate <=> D-Glucose 6-phosphate. H2O + Maltose 6'-phosphate <=> D-Glucose + D-Glucose 6-phosphate (R00838, EC 3.2.1.122). Catalysed by maltose-6'-phosphate glucosidase: LI66_00100, LI66_16230.
D-Ribose <=> D-Ribose 5-phosphate. ATP + D-Ribose <=> ADP + D-Ribose 5-phosphate (R01051, EC 2.7.1.15). Catalysed by ribokinase: LI66_22655.
ADP-ribose <=> D-Ribose 5-phosphate. ADP-ribose + H2O <=> AMP + D-Ribose 5-phosphate (R01054, EC 3.6.1.13, 3.6.1.-). Catalysed by ADP-ribose diphosphatase: nudF (LI66_19290); ADP compounds hydrolase: nudE (LI66_20950).
Butanal <=> Butanoyl-CoA. Butanal + CoA + NAD+ <=> Butanoyl-CoA + NADH + H+ (R01172, EC 1.2.1.10). Catalysed by acetaldehyde dehydrogenase / alcohol dehydrogenase: LI66_12395.
2-Oxosuccinamate <=> Oxaloacetate. 2-Oxosuccinamate + H2O <=> Oxaloacetate + Ammonia (R00348, EC 3.5.1.3). Catalysed by omega-amidase: LI66_04315.
Acyl-[acyl-carrier protein] <=> trans-2,3-Dehydroacyl-[acyl-carrier protein]. Acyl-[acyl-carrier protein] + NADP+ <=> trans-2,3-Dehydroacyl-[acyl-carrier protein] + NADPH + H+ (R01404, EC 1.3.1.10). Catalysed by enoyl-[acyl-carrier protein] reductase I: LI66_12125.
1,4-beta-D-Xylan <=> D-Xylose. D-Xylose + 1,4-beta-D-Xylan <=> 1,4-beta-D-Xylan + H2O (R01433, EC 3.2.1.37). Catalysed by xylan 1,4-beta-xylosidase: LI66_02555.
D-Xylonate <=> 2-Dehydro-3-deoxy-D-xylonate. D-Xylonate <=> 2-Dehydro-3-deoxy-D-xylonate + H2O (R02429, EC 4.2.1.82). Catalysed by xylonate dehydratase: LI66_02545.
2-Dehydro-3-deoxy-D-xylonate <=> Pyruvate. 2-Dehydro-3-deoxy-D-xylonate <=> Pyruvate + Glycolaldehyde (R01782, EC 4.1.2.28). Catalysed by 2-dehydro-3-deoxy-D-pentonate aldolase: LI66_02540.
D-Xylose <=> D-Xylulose (R01432, EC 5.3.1.5). Catalysed by xylose isomerase: LI66_21835.
Cob(I)alamin <=> Cobamide coenzyme. ATP + Cob(I)alamin <=> Triphosphate + Cobamide coenzyme (R01492, EC 2.5.1.17). Catalysed by cob(I)alamin adenosyltransferase: LI66_12240.
Deoxycytidine <=> dCMP. dCMP + H2O <=> Deoxycytidine + Orthophosphate (R01664, EC 3.1.3.5, 3.1.3.89, 3.1.3.-). Catalysed by 5'-nucleotidase: LI66_06085; 5'/3'-nucleotidase: surE; 5'-nucleotidase: LI66_17125; 5'-deoxynucleotidase: LI66_15370; pyrimidine 5'-nucleotidase: LI66_03185; 5'-nucleotidase / UDP-sugar diphosphatase: ushA.
Pyridoxal <=> Pyridoxine. Pyridoxine + NADP+ <=> Pyridoxal + NADPH + H+ (R01708, EC 1.1.1.65). Catalysed by pyridoxine 4-dehydrogenase: LI66_09870.
Pyridoxal <=> Pyridoxamine. Pyridoxamine + H2O + Oxygen <=> Pyridoxal + Ammonia + Hydrogen peroxide (R01710, EC 1.4.3.5). Catalysed by pyridoxamine 5'-phosphate oxidase: LI66_09655.
Pyridoxal <=> Pyridoxine. Pyridoxine + Oxygen <=> Pyridoxal + Hydrogen peroxide (R01711, EC 1.4.3.5). Catalysed by pyridoxamine 5'-phosphate oxidase: LI66_09655.
(R)-S-Lactoylglutathione <=> (R)-Lactate. (R)-S-Lactoylglutathione + H2O <=> Glutathione + (R)-Lactate (R01736, EC 3.1.2.6). Catalysed by hydroxyacylglutathione hydrolase: LI66_04290, LI66_07600.
2-Keto-D-gluconic acid <=> D-Gluconic acid. D-Gluconic acid + NADP+ <=> 2-Keto-D-gluconic acid + NADPH + H+ (R01739, EC 1.1.1.215). Catalysed by glyoxylate/hydroxypyruvate/2-ketogluconate reductase: LI66_01115.
O-Acetyl-L-homoserine <=> L-Homoserine. Acetyl-CoA + L-Homoserine <=> CoA + O-Acetyl-L-homoserine (R01776, EC 2.3.1.31). Catalysed by homoserine O-succinyltransferase/O-acetyltransferase: LI66_01385.
Quinate <=> 3-Dehydroquinate. Quinate + PQQ <=> PQQH2 + 3-Dehydroquinate (R01873, EC 1.1.5.8). Catalysed by quinate dehydrogenase (quinone): LI66_09885.
Glutathionylspermidine <=> Spermidine + Glutathione. ATP + Glutathione + Spermidine <=> ADP + Orthophosphate + Glutathionylspermidine (R01917, EC 6.3.1.8). Catalysed by glutathionylspermidine amidase/synthetase: LI66_18940.
Glutathionylspermidine <=> Spermidine + Glutathione. Glutathionylspermidine + H2O <=> Glutathione + Spermidine (R01918, EC 3.5.1.78). Catalysed by glutathionylspermidine amidase/synthetase: LI66_18940.
O-Acetyl-L-homoserine <=> L-Homocysteine. O-Acetyl-L-homoserine + Thiosulfate + Thioredoxin + H+ <=> L-Homocysteine + Sulfite + Thioredoxin disulfide + Acetate (R02026). Catalysed by cystathionine gamma-synthase: LI66_22200.
Imidazole-4-acetaldehyde <=> Imidazole-4-acetate. Imidazole-4-acetaldehyde + NAD+ + H2O <=> Imidazole-4-acetate + NADH + H+ (R04065, EC 1.2.1.3). Catalysed by aldehyde dehydrogenase (NAD+): LI66_02935.
Mannitol <=> D-Mannitol 1-phosphate. D-Mannitol 1-phosphate + H2O <=> Mannitol + Orthophosphate (R02167, EC 3.1.3.22). Catalysed by mannitol-1-/sugar-/sorbitol-6-phosphatase: LI66_15380; mannitol-1-/sugar-/sorbitol-6-/2-deoxyglucose-6-phosphatase: LI66_09105.
D-Mannitol 1-phosphate <=> D-Fructose 6-phosphate. D-Mannitol 1-phosphate + NAD+ <=> D-Fructose 6-phosphate + NADH + H+ (R00758, EC 1.1.1.17). Catalysed by mannitol-1-phosphate 5-dehydrogenase: LI66_21970.
(S)-Lactaldehyde <=> (S)-Lactate. (S)-Lactaldehyde + NAD+ + H2O <=> (S)-Lactate + NADH + H+ (R01446, EC 1.2.1.22). Catalysed by lactaldehyde dehydrogenase / glycolaldehyde dehydrogenase: LI66_10435.
(S)-Lactaldehyde <=> Methylglyoxal. (S)-Lactaldehyde + NAD+ <=> Methylglyoxal + NADH + H+ (R10715, EC 1.1.1.6). Catalysed by glycerol dehydrogenase: gldA.
Arachidonate <=> Phosphatidylcholine. Phosphatidylcholine + H2O <=> 1-Acyl-sn-glycero-3-phosphocholine + Arachidonate (R01317, EC 3.1.1.4). Catalysed by phospholipase A1/A2: LI66_00980.
Nicotinamide-beta-riboside <=> Nicotinamide. Nicotinamide-beta-riboside + Orthophosphate <=> Nicotinamide + alpha-D-Ribose 1-phosphate (R02294, EC 2.4.2.1). Catalysed by purine-nucleoside phosphorylase: deoD.
Nicotinamide-beta-riboside <=> Nicotinamide D-ribonucleotide. Nicotinamide D-ribonucleotide + H2O <=> Nicotinamide-beta-riboside + Orthophosphate (R02323, EC 3.1.3.5). Catalysed by 5'-nucleotidase: LI66_06085; 5'/3'-nucleotidase: surE; 5'-nucleotidase / UDP-sugar diphosphatase: ushA.
Nicotinamide D-ribonucleotide <=> NAD+. NAD+ + H2O <=> AMP + Nicotinamide D-ribonucleotide (R00103, EC 3.6.1.22, 3.6.1.9). Catalysed by NAD+ diphosphatase: nudC; nucleoside triphosphate diphosphatase: mazG.
Nicotinamide D-ribonucleotide <=> NAD+. ATP + Nicotinamide D-ribonucleotide <=> Diphosphate + NAD+ (R00137, EC 2.7.7.1, 2.7.7.18). Catalysed by nicotinate-nucleotide adenylyltransferase: LI66_05965; HTH-type transcriptional regulator, transcriptional repressor of NAD biosynthesis genes: LI66_03285.
Nicotinamide D-ribonucleotide <=> Nicotinate D-ribonucleotide. Nicotinamide D-ribonucleotide + H2O <=> Nicotinate D-ribonucleotide + Ammonia (R02322, EC 3.5.1.42). Catalysed by nicotinamide-nucleotide amidase: LI66_17560.
Nicotinamide-beta-riboside <=> Nicotinamide D-ribonucleotide. ATP + Nicotinamide-beta-riboside <=> ADP + Nicotinamide D-ribonucleotide (R02324, EC 2.7.1.22). Catalysed by HTH-type transcriptional regulator, transcriptional repressor of NAD biosynthesis genes: LI66_03285.
L-Rhamnose <=> L-Rhamnulose (R02437, EC 5.3.1.14). Catalysed by L-rhamnose isomerase: LI66_22370.
L-Rhamnulose <=> L-Rhamnulose 1-phosphate. ATP + L-Rhamnulose <=> ADP + L-Rhamnulose 1-phosphate (R03014, EC 2.7.1.5). Catalysed by rhamnulokinase: LI66_22365.
L-Rhamnulose 1-phosphate <=> Glycerone phosphate. L-Rhamnulose 1-phosphate <=> Glycerone phosphate + (S)-Lactaldehyde (R02263, EC 4.1.2.19). Catalysed by rhamnulose-1-phosphate aldolase: LI66_22375.
Deoxycytidine <=> Deoxyuridine. Deoxycytidine + H2O <=> Deoxyuridine + Ammonia (R02485, EC 3.5.4.5). Catalysed by cytidine deaminase: LI66_14880.
Deoxyuridine <=> dUMP. ATP + Deoxyuridine <=> ADP + dUMP (R02099, EC 2.7.1.21). Catalysed by thymidine kinase: LI66_12400.
